Exchange and demand reactions in Nitratidesulfovibrio vulgaris RCH1
Subsystem of Desulfovibrio_3 (cgj-tang/MAMBO_MCMC_run), a genome-scale metabolic model of Nitratidesulfovibrio vulgaris RCH1. It holds 93 reactions.

Boundary reactions, extracellular_0, both ways: H+; Fumarate; Nitrite; Urea; Succinate; Pb; L-alanylglycine; ala-L-Thr-L; PPi; ala-L-glu-L; Salicin; Cd2+; Cbl; GLUM; D-Fructose; Glycerol-3-phosphate; H2O; Cu2+; L-Leucine; D-Mannitol; Cys-Gly; NH3; Fe2+; Maltose; Glycerol; Gly-Met; Phosphate; Zn2+; Palmitate; ala-L-asp-L; Sucrose; Dulcose; Gly-Phe; Spermidine; PAN; Na+; N-Acetyl-D-glucosamine; Butyro-betaine; Gly-Cys; Ursin; Putrescine; Gly-Gln; Sorbitol; Vitamin B12r; L-Aspartate; Mg; K+; D-Mannose; L-Lactate; L-Glutamate; BET; L-Tryptophan; Gly-Tyr; fe3; Myristic acid; Co2+; ARSENOBETAINE; Cl-; Hg2+; Ala-Leu; gly-asp-L; D-Glucose; Nitrate; TRHL; HYXN; crotonobetaine; gly-pro-L; Sulfate; Glycolate; Gly-Leu; L-Isoleucine; BIOT; O2; Vitamin B12; gly-glu-L; Ala-Gln; Uracil; L-Glutamine; met-L-ala-L; L-Valine; gly-asn-L; ocdca; Ala-His; L-Lysine; CO2; Mn2+; Menaquinone 7; Folate; Thiamine phosphate; Heme; Ca2+.

Boundary reactions, cytosol_0, both ways: glycogen(n-1); Biomass.